One subsystem of iECOK1_1307 (pascalaldo/bigg_models_data), a genome-scale metabolic model of an organism or community that the file does not name: 52 reactions and 15 genes.

1. acyl-CoA dehydrogenase (butanoyl-CoA), EC 1.3.3.6, 1.3.8.1, 1.3.8.7
   FAD + Butanoyl-CoA ⇌ Crotonoyl-CoA + FADH2  (cytosol)
   Genes: ECOK1_0244

2. 3-hydroxyacyl-CoA dehydratase (3-hydroxybutanoyl-CoA), EC 4.2.1.150, 4.2.1.17, 4.2.1.55
   (S)-3-Hydroxybutanoyl-CoA ⇌ Crotonoyl-CoA + H2O  (cytosol)
   Genes: ECOK1_4315 or ECOK1_2622

3. acyl-CoA dehydrogenase (hexanoyl-CoA), EC 1.3.99.3
   Hexanoyl-CoA (n-C6:0CoA) + FAD ⇌ trans-Hex-2-enoyl-CoA + FADH2  (cytosol)
   Genes: ECOK1_0244

4. 3-hydroxyacyl-CoA dehydratase (3-hydroxyhexanoyl-CoA), EC 4.2.1.17, 4.2.1.74
   (S)-3-Hydroxyhexanoyl-CoA ⇌ trans-Hex-2-enoyl-CoA + H2O  (cytosol)
   Genes: ECOK1_4315 or ECOK1_2622

5. acyl-CoA dehydrogenase (octanoyl-CoA), EC 1.3.3.6, 1.3.8.7, 1.3.8.8
   FAD + Octanoyl-CoA (n-C8:0CoA) ⇌ trans-Oct-2-enoyl-CoA + FADH2  (cytosol)
   Genes: ECOK1_0244

6. 3-hydroxyacyl-CoA dehydratase (3-hydroxyoctanoyl-CoA), EC 4.2.1.17, 4.2.1.74
   (S)-3-Hydroxyoctanoyl-CoA ⇌ trans-Oct-2-enoyl-CoA + H2O  (cytosol)
   Genes: ECOK1_4315 or ECOK1_2622

7. acyl-CoA dehydrogenase (decanoyl-CoA), EC 1.3.99.3
   Decanoyl-CoA (n-C10:0CoA) + FAD ⇌ trans-Dec-2-enoyl-CoA + FADH2  (cytosol)
   Genes: ECOK1_0244

8. 3-hydroxyacyl-CoA dehydratase (3-hydroxydecanoyl-CoA), EC 4.2.1.17, 4.2.1.74
   (S)-3-Hydroxydecanoyl-CoA ⇌ H2O + trans-Dec-2-enoyl-CoA  (cytosol)
   Genes: ECOK1_4315 or ECOK1_2622

9. acyl-CoA dehydrogenase (dodecanoyl-CoA), EC 1.3.3.6, 1.3.8.7, 1.3.8.8
   Dodecanoyl-CoA (n-C12:0CoA) + FAD ⇌ trans-Dodec-2-enoyl-CoA + FADH2  (cytosol)
   Genes: ECOK1_0244

10. 3-hydroxyacyl-CoA dehydratase (3-hydroxydodecanoyl-CoA), EC 4.2.1.17, 4.2.1.74
   (S)-3-Hydroxydodecanoyl-CoA ⇌ trans-Dodec-2-enoyl-CoA + H2O  (cytosol)
   Genes: ECOK1_4315 or ECOK1_2622

11. acyl-CoA dehydrogenase (tetradecanoyl-CoA), EC 1.3.3.6, 1.3.8.7, 1.3.8.8
   FAD + Tetradecanoyl-CoA (n-C14:0CoA) ⇌ FADH2 + trans-Tetradec-2-enoyl-CoA  (cytosol)
   Genes: ECOK1_0244

12. 3-cis-2-trans-enoyl-CoA isomerase, EC 5.3.3.8
   Tetradecenoyl-CoA (n-C14:1CoA) ⇌ trans-Tetradec-2-enoyl-CoA  (cytosol)
   Genes: ECOK1_4315

13. 3-hydroxyacyl-CoA dehydratase (3-hydroxytetradecanoyl-CoA), EC 4.2.1.17, 4.2.1.74
   (S)-3-Hydroxytetradecanoyl-CoA ⇌ trans-Tetradec-2-enoyl-CoA + H2O  (cytosol)
   Genes: ECOK1_4315 or ECOK1_2622

14. acyl-CoA dehydrogenase (octadecanoyl-CoA)
   FAD + Stearoyl-CoA (n-C18:0CoA) ⇌ FADH2 + trans-Octadec-2-enoyl-CoA  (cytosol)
   Genes: ECOK1_0244

15. 3-cis-2-trans-enoyl-CoA isomerase, EC 5.3.3.8
   Octadecenoyl-CoA (n-C18:1CoA) ⇌ trans-Octadec-2-enoyl-CoA  (cytosol)
   Genes: ECOK1_4315

16. 3-hydroxyacyl-CoA dehydratase (3-hydroxyoctadecanoyl-CoA), EC 4.2.1.134, 4.2.1.17
   (S)-3-Hydroxyoctadecanoyl-CoA ⇌ H2O + trans-Octadec-2-enoyl-CoA  (cytosol)
   Genes: ECOK1_4315 or ECOK1_2622

17. 3-cis-2-trans-enoyl-CoA isomerase, EC 5.3.3.8
   Hexadecenoyl-CoA (n-C16:1CoA) ⇌ trans-Hexadec-2-enoyl-CoA  (cytosol)
   Genes: ECOK1_4315

18. acyl-CoA dehydrogenase (hexadecanoyl-CoA), EC 1.3.3.6, 1.3.8.7, 1.3.8.8
   FAD + Palmitoyl-CoA (n-C16:0CoA) ⇌ FADH2 + trans-Hexadec-2-enoyl-CoA  (cytosol)
   Genes: ECOK1_0244

19. 3-hydroxyacyl-CoA dehydratase (3-hydroxyhexadecanoyl-CoA), EC 4.2.1.17, 4.2.1.74
   (S)-3-Hydroxyhexadecanoyl-CoA ⇌ H2O + trans-Hexadec-2-enoyl-CoA  (cytosol)
   Genes: ECOK1_4315 or ECOK1_2622

20. Octadecenoyl coa cis trans isomerization
   Octadecenoyl-CoA (n-C18:1CoA) → trans-Octadec-2-enoyl-CoA  (cytosol)
   Genes: ECOK1_4315

21. hexadecenoyl coa cis trans isomerization
   Hexadecenoyl-CoA (n-C16:1CoA) → trans-Hexadec-2-enoyl-CoA  (cytosol)
   Genes: ECOK1_4315

22. tetradecenoyl coa cis trans isomerization
   Tetradecenoyl-CoA (n-C14:1CoA) → trans-Tetradec-2-enoyl-CoA  (cytosol)
   Genes: ECOK1_4315

23. acetyl-CoA C-acetyltransferase, EC 2.3.1.9
   2 Acetyl-CoA ⇌ CoA + Acetoacetyl-CoA  (cytosol)
   Genes: ECOK1_2459 or ECOK1_2623 or ECOK1_4314

24. 3-hydroxyacyl-CoA dehydrogenase (acetoacetyl-CoA), EC 1.1.1.35
   Acetoacetyl-CoA + H+ + NADH ⇌ (S)-3-Hydroxybutanoyl-CoA + NAD+  (cytosol)
   Genes: ECOK1_4315 or ECOK1_2622

25. 3 hydroxyacyl CoA dehydrogenase acetoacetyl CoA, EC 1.1.1.35
   NAD+ + (S)-3-Hydroxybutanoyl-CoA → Acetoacetyl-CoA + H+ + NADH  (cytosol)
   Genes: ECOK1_4315 or ECOK1_2622

26. acetyl-CoA C-acyltransferase (butanoyl-CoA) (r), EC 2.3.1.16, 2.3.1.9
   Acetyl-CoA + Butanoyl-CoA ⇌ 3-Oxohexanoyl-CoA + CoA  (cytosol)
   Genes: ECOK1_2623 or ECOK1_4314

27. 3-hydroxyacyl-CoA dehydrogenase (3-oxohexanoyl-CoA), EC 1.1.1.211, 1.1.1.35
   3-Oxohexanoyl-CoA + H+ + NADH ⇌ NAD+ + (S)-3-Hydroxyhexanoyl-CoA  (cytosol)
   Genes: ECOK1_4315 or ECOK1_2622

28. 3 hydroxyacyl CoA dehydrogenase 3 oxohexanoyl CoA, EC 1.1.1.211, 1.1.1.35
   (S)-3-Hydroxyhexanoyl-CoA + NAD+ → 3-Oxohexanoyl-CoA + H+ + NADH  (cytosol)
   Genes: ECOK1_4315 or ECOK1_2622

29. acetyl-CoA C-acyltransferase (hexanoyl-CoA) (r), EC 2.3.1.9
   Acetyl-CoA + Hexanoyl-CoA (n-C6:0CoA) ⇌ 3-Oxooctanoyl-CoA + CoA  (cytosol)
   Genes: ECOK1_2623 or ECOK1_4314

30. 3-hydroxyacyl-CoA dehydrogenase (3-oxooctanoyl-CoA), EC 1.1.1.211, 1.1.1.35
   3-Oxooctanoyl-CoA + H+ + NADH ⇌ (S)-3-Hydroxyoctanoyl-CoA + NAD+  (cytosol)
   Genes: ECOK1_4315 or ECOK1_2622

31. 3 hydroxyacyl CoA dehydrogenase 3 oxooctanoyl CoA, EC 1.1.1.211, 1.1.1.35
   (S)-3-Hydroxyoctanoyl-CoA + NAD+ → 3-Oxooctanoyl-CoA + H+ + NADH  (cytosol)
   Genes: ECOK1_2622 or ECOK1_4315

32. acetyl-CoA C-acyltransferase (octanoyl-CoA) (r), EC 2.3.1.16, 2.3.1.9
   Octanoyl-CoA (n-C8:0CoA) + Acetyl-CoA ⇌ CoA + 3-Oxodecanoyl-CoA  (cytosol)
   Genes: ECOK1_2623 or ECOK1_4314

33. 3-hydroxyacyl-CoA dehydrogenase (3-oxodecanoyl-CoA), EC 1.1.1.211, 1.1.1.35
   3-Oxodecanoyl-CoA + H+ + NADH ⇌ (S)-3-Hydroxydecanoyl-CoA + NAD+  (cytosol)
   Genes: ECOK1_4315 or ECOK1_2622

34. 3 hydroxyacyl CoA dehydrogenase 3 oxodecanoyl CoA, EC 1.1.1.211, 1.1.1.35
   (S)-3-Hydroxydecanoyl-CoA + NAD+ → 3-Oxodecanoyl-CoA + H+ + NADH  (cytosol)
   Genes: ECOK1_4315 or ECOK1_2622

35. acetyl-CoA C-acyltransferase (decanoyl-CoA) (r), EC 2.3.1.9
   Acetyl-CoA + Decanoyl-CoA (n-C10:0CoA) ⇌ 3-Oxododecanoyl-CoA + CoA  (cytosol)
   Genes: ECOK1_2623 or ECOK1_4314

36. 3-hydroxyacyl-CoA dehydrogenase (3-oxododecanoyl-CoA), EC 1.1.1.211, 1.1.1.35
   3-Oxododecanoyl-CoA + H+ + NADH ⇌ NAD+ + (S)-3-Hydroxydodecanoyl-CoA  (cytosol)
   Genes: ECOK1_4315 or ECOK1_2622

37. 3 hydroxyacyl CoA dehydrogenase 3 oxododecanoyl CoA, EC 1.1.1.211, 1.1.1.35
   (S)-3-Hydroxydodecanoyl-CoA + NAD+ → 3-Oxododecanoyl-CoA + H+ + NADH  (cytosol)
   Genes: ECOK1_4315 or ECOK1_2622

38. acetyl-CoA C-acyltransferase (dodecanoyl-CoA) (r), EC 2.3.1.16, 2.3.1.9
   Acetyl-CoA + Dodecanoyl-CoA (n-C12:0CoA) ⇌ CoA + 3-Oxotetradecanoyl-CoA  (cytosol)
   Genes: ECOK1_2623 or ECOK1_4314

39. 3-hydroxyacyl-CoA dehydrogenase (3-oxotetradecanoyl-CoA), EC 1.1.1.211, 1.1.1.35
   H+ + 3-Oxotetradecanoyl-CoA + NADH ⇌ (S)-3-Hydroxytetradecanoyl-CoA + NAD+  (cytosol)
   Genes: ECOK1_4315 or ECOK1_2622

40. 3 hydroxyacyl CoA dehydrogenase 3 oxotetradecanoyl CoA, EC 1.1.1.211, 1.1.1.35
   (S)-3-Hydroxytetradecanoyl-CoA + NAD+ → 3-Oxotetradecanoyl-CoA + H+ + NADH  (cytosol)
   Genes: ECOK1_4315 or ECOK1_2622

41. acetyl-CoA C-acyltransferase (tetradecanoyl-CoA) (r), EC 2.3.1.155, 2.3.1.16, 2.3.1.9
   Acetyl-CoA + Tetradecanoyl-CoA (n-C14:0CoA) ⇌ 3-Oxohexadecanoyl-CoA + CoA  (cytosol)
   Genes: ECOK1_2623 or ECOK1_4314

42. 3-hydroxyacyl-CoA dehydrogenase (3-oxohexadecanoyl-CoA), EC 1.1.1.211, 1.1.1.35
   3-Oxohexadecanoyl-CoA + H+ + NADH ⇌ (S)-3-Hydroxyhexadecanoyl-CoA + NAD+  (cytosol)
   Genes: ECOK1_4315 or ECOK1_2622

43. 3 hydroxyacyl CoA dehydrogenase 3 oxohexadecanoyl CoA, EC 1.1.1.211, 1.1.1.35
   (S)-3-Hydroxyhexadecanoyl-CoA + NAD+ → 3-Oxohexadecanoyl-CoA + H+ + NADH  (cytosol)
   Genes: ECOK1_4315 or ECOK1_2622

44. acetyl-CoA acyltransferase (hexadecanoyl-CoA), (r)
   3-Oxooctadecanoyl-CoA + CoA ⇌ Acetyl-CoA + Palmitoyl-CoA (n-C16:0CoA)  (cytosol)
   Genes: ECOK1_2623 or ECOK1_4314

45. acetyl-CoA carboxylase, EC 6.4.1.2
   ATP + Acetyl-CoA + Bicarbonate → Malonyl-CoA + ADP + H+ + Phosphate  (cytosol)
   Genes: ECOK1_0186 and ECOK1_2549 and ECOK1_3667 and ECOK1_3668

46. Malonyl-CoA-ACP transacylase, EC 2.3.1.-, 2.3.1.0, 2.3.1.39
   Malonyl-CoA + acyl carrier protein ⇌ Malonyl-[acyl-carrier protein] + CoA  (cytosol)
   Genes: ECOK1_1201 and ECOK1_1199

47. beta-ketoacyl-ACP synthase, EC 2.3.1.-, 2.3.1.179, 2.3.1.180
   Acetyl-ACP + Malonyl-[acyl-carrier protein] + H+ → CO2 + acyl carrier protein + Acetoacetyl-ACP  (cytosol)
   Genes: ECOK1_2605 or ECOK1_1202

48. Acetyl-CoA ACP transacylase, EC 2.3.1.-, 2.3.1.179, 2.3.1.180
   Acetyl-CoA + acyl carrier protein ⇌ Acetyl-ACP + CoA  (cytosol)
   Genes: ECOK1_1201 and ECOK1_1198

49. beta-ketoacyl-ACP synthase (2), EC 2.3.1.180
   Malonyl-[acyl-carrier protein] + Acetyl-CoA + H+ → CO2 + Acetoacetyl-ACP + CoA  (cytosol)
   Genes: ECOK1_1198

50. Malonyl-ACP decarboxylase, EC 2.3.1, 4.1.1.87
   Malonyl-[acyl-carrier protein] + H+ → Acetyl-ACP + CO2  (cytosol)
   Genes: ECOK1_2605

51. 3-hydroxyacyl-CoA dehydrogenase (3-oxooctadecanoyl-CoA), peroxisomal, EC 1.1.1.35
   3-Oxooctadecanoyl-CoA + H+ + NADH ⇌ (S)-3-Hydroxyoctadecanoyl-CoA + NAD+  (cytosol)
   Genes: ECOK1_4315 or ECOK1_2622

52. 3 hydroxyacyl CoA dehydrogenase 3 oxooctadecanoyl CoA, EC 1.1.1.35
   (S)-3-Hydroxyoctadecanoyl-CoA + NAD+ → 3-Oxooctadecanoyl-CoA + H+ + NADH  (cytosol)
   Genes: ECOK1_4315 or ECOK1_2622

Genes: ECOK1_2459, ECOK1_2623, ECOK1_4314, ECOK1_0186, ECOK1_2549, ECOK1_3667, ECOK1_3668, ECOK1_0244, ECOK1_1201, ECOK1_1198, ECOK1_4315, ECOK1_2622, ECOK1_2605, ECOK1_1202, ECOK1_1199

Subsystem: Membrane Lipid Metabolism